Pathway: O-Antigen nucleotide sugar biosynthesis - Bifidobacterium animalis subsp. lactis B420
KEGG pathway blw00541
Organism: Bifidobacterium animalis subsp. lactis B420 (Prokaryotes > Bacteria > Actinomycetota > Bifidobacterium)
Genes are placed on KEGG's reference pathway by orthology. The organism may not use every step.
Class: Metabolism > Glycan biosynthesis and metabolism

dTDP-L-Rha biosynthesis, Glc-1P => dTDP-L-Rha (module M00793, complete in this genome)
(1) D-Glucose 1-phosphate => dTDP-glucose. dTTP + D-Glucose 1-phosphate <=> Diphosphate + dTDP-glucose (R02328, EC 2.7.7.24). Catalysed by glucose-1-phosphate thymidylyltransferase: W7Y_1379.
(2) dTDP-glucose => dTDP-4-oxo-6-deoxy-D-glucose. dTDP-glucose <=> dTDP-4-oxo-6-deoxy-D-glucose + H2O (R06513, EC 4.2.1.46). Catalysed by dTDP-glucose 4,6-dehydratase: W7Y_1381.
(3) dTDP-4-oxo-6-deoxy-D-glucose <=> dTDP-4-dehydro-beta-L-rhamnose (R06514, EC 5.1.3.13). Catalysed by dTDP-4-dehydrorhamnose 3,5-epimerase/reductase: W7Y_1380.
(4) dTDP-4-dehydro-beta-L-rhamnose => dTDP-L-rhamnose. dTDP-L-rhamnose + NADP+ <=> dTDP-4-dehydro-beta-L-rhamnose + NADPH + H+ (R02777, EC 1.1.1.133). Catalysed by dTDP-4-dehydrorhamnose 3,5-epimerase/reductase: W7Y_1380.

Further reactions
- UDP-glucose => UDP-glucuronate. UDP-glucose + H2O + 2 NAD+ <=> UDP-glucuronate + 2 NADH + 2 H+ (R00286, EC 1.1.1.22). Catalysed by UDPglucose 6-dehydrogenase: W7Y_1391.
- D-Mannose 1-phosphate <=> GDP-mannose. GTP + D-Mannose 1-phosphate <=> Diphosphate + GDP-mannose (R00885, EC 2.7.7.13). Catalysed by mannose-1-phosphate guanylyltransferase: W7Y_0290.
- D-Glucose 1-phosphate <=> UDP-glucose. UTP + D-Glucose 1-phosphate <=> Diphosphate + UDP-glucose (R00289, EC 2.7.7.9). Catalysed by UTP--glucose-1-phosphate uridylyltransferase: W7Y_0810.
- N-Acetyl-alpha-D-glucosamine 1-phosphate => UDP-N-acetyl-alpha-D-glucosamine. UTP + N-Acetyl-alpha-D-glucosamine 1-phosphate <=> Diphosphate + UDP-N-acetyl-alpha-D-glucosamine (R00416, EC 2.7.7.23). Catalysed by bifunctional UDP-N-acetylglucosamine pyrophosphorylase / glucosamine-1-phosphate N-acetyltransferase: W7Y_0747.

Other genes on the map
- W7Y_0463: UDP-glucose 4-epimerase [K01784; EC 5.1.3.2]
- W7Y_1503: UDP-galactopyranose mutase [K01854; EC 5.4.99.9]
- W7Y_1401: dTDP-glucose 4,6-dehydratase [K08679; EC 5.1.3.6]
- W7Y_0452: Mannose-6-phosphate isomerase [K01809; EC 5.3.1.8]

Modules complete in this genome
- dTDP-L-Rha biosynthesis, Glc-1P => dTDP-L-Rha (M00793)
